SRR9220611.asm1 (Gibbons-Lab/2021_microbiome_course_data): Fatty acid activation
Organism: an organism or community that the file does not name
7 reactions and 7 genes.
The model file names no subsystems; reactions are grouped by the subsystem or pathway that their identifiers have in BiGG, VMH, KEGG or MetaCyc, so a group may be only a fragment of its pathway.

reaction | equation | compartment | EC | gene rule | PMID
FACOAL160: Fatty acid  CoA ligase  hexadecanoate | ATP + Coenzyme A + Hexadecanoate (n-C16:0) => AMP + Palmitoyl-CoA (n-C16:0CoA) + Diphosphate | cytosol | 6.2.1.3 | k141_105_77 or k141_14_43 or k141_14_56 or k141_29_167 or k141_29_268 or k141_71_146 | -
FACOAL161: Fatty acid  CoA ligase  hexadecenoate | ATP + Coenzyme A + Hexadecenoate (n-C16:1) => AMP + Hexadecenoyl-CoA (n-C16:1CoA) + Diphosphate | cytosol | - | k141_105_77 or k141_14_43 or k141_29_167 or k141_29_268 | -
FACOAL180: Fatty acid  CoA ligase  octadecanoate | ATP + Coenzyme A + Octadecanoate (n-C18:0) => AMP + Diphosphate + Stearoyl-CoA (n-C18:0CoA) | cytosol | 6.2.1.3 | k141_105_77 or k141_14_43 or k141_29_167 | -
FACOAL181: Fatty acid  CoA ligase  octadecenoate | ATP + Coenzyme A + Octadecenoate (n-C18:1) => AMP + Octadecenoyl-CoA (n-C18:1CoA) + Diphosphate | cytosol | - | k141_105_77 or k141_108_42 or k141_14_43 or k141_29_167 or k141_29_268 or k141_71_146 | -
FACOAL1812: Fatty-acid--CoA ligase | ATP + Coenzyme A + Vaccenic acid => AMP + Diphosphate + Vaccenyl coenzyme A | cytosol | - | k141_29_167 | -
FACOAL1821: Linoleic acid:CoA ligase (AMP-forming) | ATP + Coenzyme A + Linoleic acid (all cis C18:2) n-6 => AMP + Linoleic coenzyme A + Diphosphate | cytosol | 6.2.1.3 | k141_105_77 or k141_14_43 or k141_29_167 | -
FACOAL80: Fatty-acid--CoA ligase (octanoate) | ATP + Coenzyme A + Octanoate (n-C8:0) => AMP + Octanoyl-CoA (n-C8:0CoA) + Diphosphate | cytosol | 6.2.1.3 | k141_105_77 or k141_14_43 or k141_29_167 or k141_71_146 | -